Nicotinate and nicotinamide metabolism in Lactobacillus crispatus
Subsystem of Lactobacillus crispatus strain DISK12 (Tjmoutinho/Lactobacillus), a genome-scale metabolic model of Lactobacillus crispatus. It holds 10 reactions and 15 genes.
The model file names no subsystems; reactions are grouped by the subsystem or pathway that their identifiers have in BiGG, VMH, KEGG or MetaCyc, so a group may be only a fragment of its pathway.

1. Nicotinamide amidohydrolase (rxn00938_c), EC 3.5.1.19, 3.5.1.4
   H2O + Nicotinamide → NH3 + Niacin  (cytosol)
   Genes: 47770_._138_._peg_._1486 or 47770_._138_._peg_._539 or 47770_._138_._peg_._716

2. Nicotinate D-ribonucleotide:diphosphate phosphoribosyltransferase (rxn01265_c), EC 2.4.2.11
   PPi + Nicotinate ribonucleotide ⇌ PRPP + Niacin  (cytosol)
   Genes: 47770_._138_._peg_._2331 or 47770_._138_._peg_._2777 or 47770_._138_._peg_._540 or 47770_._138_._peg_._715

3. Nicotinate-nucleotide:pyrophosphate phosphoribosyltransferase (carboxylating) (rxn02402_c), EC 2.4.2.19
   H+ + PRPP + Quinolinate → CO2 + PPi + Nicotinate ribonucleotide  (cytosol)
   Genes: 47770_._138_._peg_._2488

4. Nicotinate D-ribonucleotide phosphohydrolase (rxn02400_c), EC 3.1.3.5
   H2O + Nicotinate ribonucleotide → Phosphate + Nicotinate D-ribonucleoside  (cytosol)
   Genes: 47770_._138_._peg_._1930 or 47770_._138_._peg_._2442

5. ATP:nicotinamide-nucleotide adenylyltransferase (rxn02155_c), EC 2.7.7.1, 2.7.7.18
   ATP + Nicotinate ribonucleotide ⇌ PPi + Deamido-NAD  (cytosol)
   Genes: 47770_._138_._peg_._833 or 47770_._138_._peg_._833

6. deamido-NAD+:ammonia ligase (AMP-forming) (rxn00138_c), EC 6.3.1.5, 6.3.5.1
   ATP + NH3 + Deamido-NAD → NAD + PPi + AMP + 2 H+  (cytosol)
   Genes: 47770_._138_._peg_._2776 or 47770_._138_._peg_._624

7. ATP:NAD+ 2'-phosphotransferase (rxn00077_c), EC 2.7.1.23
   ATP + NAD ⇌ NADP + ADP + H+  (cytosol)
   Genes: 47770_._138_._peg_._308

8. Nicotinamide ribonucleotide phosphohydrolase (rxn01670_c), EC 3.1.3.5
   H2O + Nicotinamide ribonucleotide → Phosphate + N-Ribosylnicotinamide  (cytosol)
   Genes: 47770_._138_._peg_._1930 or 47770_._138_._peg_._2442

9. ATP:N-ribosylnicotinamide 5'-phosphotransferase (rxn01671_c), EC 2.7.1.22
   ATP + N-Ribosylnicotinamide ⇌ ADP + H+ + Nicotinamide ribonucleotide  (cytosol)
   Genes: 47770_._138_._peg_._2645

10. ATP:nicotinamide-nucleotide adenylyltransferase (rxn00105_c), EC 2.7.7.1, 2.7.7.18
   ATP + Nicotinamide ribonucleotide ⇌ NAD + PPi  (cytosol)
   Genes: 47770_._138_._peg_._833

Genes: 47770_._138_._peg_._1930, 47770_._138_._peg_._2442, 47770_._138_._peg_._2488, 47770_._138_._peg_._1486, 47770_._138_._peg_._539, 47770_._138_._peg_._716, 47770_._138_._peg_._833, 47770_._138_._peg_._2331, 47770_._138_._peg_._2777, 47770_._138_._peg_._540, 47770_._138_._peg_._715, 47770_._138_._peg_._2645, 47770_._138_._peg_._308, 47770_._138_._peg_._2776, 47770_._138_._peg_._624